Opt208964_1_SEED_model (binfalse/BiVeS-SBML): Carbon fixation in photosynthetic organisms
Organism: an organism or community that the file does not name
3 reactions and 3 genes.
The model file names no subsystems; reactions are grouped by the subsystem or pathway that their identifiers have in BiGG, VMH, KEGG or MetaCyc, so a group may be only a fragment of its pathway.

- H+ + D-fructose-6-phosphate + Phosphate ⇌ D-Erythrose4-phosphate + Acetylphosphate + H2O in the cytosol. D-Fructose-6-phosphate D-erythrose-4-phosphate-lyase (EC 4.1.2.9), encoded by 0000000.0.peg.3613.
- Sedoheptulose 1,7-bisphosphate ⇌ D-Erythrose4-phosphate + Glycerone-phosphate in the cytosol. Sedoheptulose 1,7-bisphosphate D-glyceraldehyde-3-phosphate-lyase (EC 4.1.2.13), encoded by 0000000.0.peg.556.
- Glyceraldehyde3-phosphate + D-fructose-6-phosphate ⇌ D-Erythrose4-phosphate + D-Xylulose5-phosphate in the cytosol. D-Fructose 6-phosphate:D-glyceraldehyde-3-phosphate glycolaldehyde (EC 2.2.1.1), encoded by 0000000.0.peg.549.